One subsystem of iCEL1314 (mxl6w94/C.elegans-longevity-simulation), a genome-scale metabolic model of Caenorhabditis elegans: 3 reactions and 8 genes.
The model file names no subsystems; reactions are grouped by the subsystem or pathway that their identifiers have in BiGG, VMH, KEGG or MetaCyc, so a group may be only a fragment of its pathway.

1. carbonate hydro-lyase (carbon-dioxide-forming), EC 4.2.1.1
   H2O + CO2 ⇌ H+ + Bicarbonate  (extracellular space)
   Genes: cah-5

2. carbonate hydro-lyase (carbon-dioxide-forming), EC 4.2.1.1
   H2O + CO2 ⇌ H+ + Bicarbonate  (mitochondria)
   Genes: bca-1 or cah-4

3. carbonate hydro-lyase (carbon-dioxide-forming), EC 4.2.1.1
   H2O + CO2 ⇌ Bicarbonate + H+  (cytosol)
   Genes: bca-1 or bca-2 or cah-4 or cah-3 or cah-5 or cah-6 or cah-1 or cah-2

Subsystem: Nitrogen metabolism